Model Exported from COBRA Toolbox (hongzhonglu/yeast_GEM_multi_omics_analysis): Pentose phosphate pathway
Organism: Saccharomyces cerevisiae S288C
16 reactions and 21 genes.

- 2-deoxy-D-ribose + ATP → 2-deoxy-D-ribose 5-phosphate + ADP + H+ in the cytoplasm. deoxyribokinase, encoded by RBK1.
- D-glucose 6-phosphate ⇌ D-glucose 1-phosphate in the cytoplasm. phosphoglucomutase, encoded by PGM2 or PGM1.
- alpha-D-ribose 1-phosphate(2-) ⇌ ribose-5-phosphate in the cytoplasm. phosphopentomutase, encoded by PGM1 or PGM2 or PRM15.
- ATP + ribose-5-phosphate → AMP + H+ + PRPP in the cytoplasm. phosphoribosylpyrophosphate synthetase, encoded by (PRS1 and PRS2) or (PRS1 and PRS3) or (PRS1 and PRS4) or (PRS2 and PRS5) or (PRS4 and PRS5).
- D-ribulose 5-phosphate ⇌ ribose-5-phosphate in the cytoplasm. ribose-5-phosphate isomerase, encoded by RKI1.
- D-xylulose 5-phosphate + ribose-5-phosphate ⇌ glyceraldehyde 3-phosphate + sedoheptulose 7-phosphate in the cytoplasm. transketolase 1, encoded by TKL2 or TKL1.
- glyceraldehyde 3-phosphate + sedoheptulose 7-phosphate ⇌ D-erythrose 4-phosphate + D-fructose 6-phosphate in the cytoplasm. transaldolase, encoded by NQM1 or TAL1.
- D-erythrose 4-phosphate + D-xylulose 5-phosphate ⇌ D-fructose 6-phosphate + glyceraldehyde 3-phosphate in the cytoplasm. transketolase 2, encoded by TKL2 or TKL1.
- ATP + D-ribose → ADP + H+ + ribose-5-phosphate in the cytoplasm. ribokinase, encoded by RBK1. KEGG ID curated (PR #220)
- H+ + NADPH + 5-dehydro-D-gluconate → NADP(+) + D-gluconate in the cytoplasm. D-Gluconate:NADP+ 5-oxidoreductase, no gene assigned.
- D-glucose 6-phosphate + NADP(+) → 6-O-phosphono-D-glucono-1,5-lactone + H+ + NADPH in the cytoplasm. glucose 6-phosphate dehydrogenase, encoded by ZWF1.
- 6-O-phosphono-D-glucono-1,5-lactone + H2O → 6-phospho-D-gluconate + H+ in the cytoplasm. 6-phosphogluconolactonase, encoded by SOL4 or SOL3.
- 6-phospho-D-gluconate + NADP(+) → CO2 + D-ribulose 5-phosphate + NADPH in the cytoplasm. phosphogluconate dehydrogenase, encoded by GND2 or GND1.
- D-ribulose 5-phosphate ⇌ D-xylulose 5-phosphate in the cytoplasm. ribulose 5-phosphate 3-epimerase, encoded by RPE1.
- ATP + D-gluconate ⇌ 6-phospho-D-gluconate + ADP + H+ in the cytoplasm. ATP:D-Gluconate 6-phosphotransferase, encoded by YDR248C. added after new annotation (PR #142)
- 6-phospho-D-gluconate + H2O → phosphate + D-gluconate in the cytoplasm. 6-phosphogluconate phosphatase, no gene assigned. metabolites observed in metabolomics data (PR #156) | model.S(610,3928) curated (PR #222)